Homologous recombination - Cupriavidus sp. USMAA2-4
KEGG pathway cuu03440
Organism: Cupriavidus sp. USMAA2-4 (Prokaryotes > Bacteria > Betaproteobacteria > Cupriavidus)
Derived from the reference map by orthology, which does not show that the pathway is active here.
Class: Genetic Information Processing > Replication and repair

Homologous recombination (HR) is essential for the accurate repair of DNA double-strand breaks (DSBs), potentially lethal lesions. HR takes place in the late S-G2 phase of the cell cycle and involves the generation of a single-stranded region of DNA, followed by strand invasion, formation of a Holliday junction, DNA synthesis using the intact strand as a template, branch migration and resolution. It is investigated that RecA/Rad51 family proteins play a central role. The breast cancer susceptibility protein Brca2 and the RecQ helicase BLM (Bloom syndrome mutated) are tumor suppressors that maintain genome integrity, at least in part, through HR.

## Genes
BKK79_04155: single-stranded-DNA-specific exonuclease RecJ [K07462; EC 3.1.-.-]
BKK79_08540: single-stranded DNA-binding protein [K03111]
BKK79_16085: single-stranded DNA-binding protein [K03111]
BKK79_29905: single-stranded DNA-binding protein [K03111]
BKK79_37360: single-stranded DNA-binding protein [K03111]
BKK79_38020: single-stranded DNA-binding protein [K03111]
BKK79_17420: DNA repair protein RecO [K03584]
BKK79_18100: recombination protein RecR [K06187]
BKK79_07620: recombinase RecA [K03553]
BKK79_16615: DNA polymerase I [K02335; EC 2.7.7.7]
BKK79_08055: Holliday junction DNA helicase RuvA [K03550]
BKK79_08060: Holliday junction DNA helicase RuvB [K03551; EC 5.6.2.4]
BKK79_08050: crossover junction endodeoxyribonuclease RuvC [K01159; EC 3.1.21.10]
BKK79_14115: ATP-dependent DNA helicase RecG [K03655; EC 5.6.2.4]
BKK79_05620: DNA polymerase III subunit alpha [K02337; EC 2.7.7.7]
BKK79_10840: DNA polymerase III subunit beta [K02338; EC 2.7.7.7]
BKK79_18090: DNA polymerase III, subunit gamma and tau [K02343; EC 2.7.7.7]
BKK79_13970: DNA polymerase III subunit delta [K02340; EC 2.7.7.7]
BKK79_01590: DNA polymerase III subunit delta' [K02341; EC 2.7.7.7]
BKK79_17785: DNA polymerase III subunit epsilon [K02342; EC 2.7.7.7]
BKK79_28860: ethanolamine utilization protein [K02342; EC 2.7.7.7]
BKK79_14970: DNA polymerase III subunit chi [K02339; EC 2.7.7.7]
BKK79_11560: primosomal protein N' [K04066; EC 5.6.2.4]
BKK79_18645: primosomal replication protein N [K02686]
